Butanoate metabolism in Coprobacillus sp 3 3 56FAA
Subsystem of AGORA2 Coprobacillus sp 3 3 56FAA, a genome-scale metabolic model of Coprobacillus sp 3 3 56FAA, version 2.01. It holds 4 reactions.

1. (S)-3-Hydroxybutanoyl-coa[c] 3-epimerase, EC 5.1.2.3
   (S)-3-hydroxybutanoyl-CoA(4-) ⇌ (R)-3-hydroxybutanoyl-CoA(4-)  (cytosol)

2. Butyryl-CoA:acetate CoA-transferase, EC 2.8.3.8
   Acetate + Butanoyl-CoA → Acetyl-CoA + Butyrate  (cytosol)

3. Conversion of crotonoyl-CoA to butyryl-CoA by Bcd-Etf complex
   crotonoyl-CoA(4-) + Oxidized ferredoxin + 2 H+ + 2 NADH ⇌ Butanoyl-CoA + Reduced ferredoxin + 2 NAD+  (cytosol)

4. Ferredoxin:NAD oxidoreductase, generating a proton motive force, EC 1.18.1.3
   Reduced ferredoxin [cytosol] + NAD+ [cytosol] ⇌ Oxidized ferredoxin [cytosol] + H+ [extracellular space] + NADH [cytosol]